AGORA2 Gottschalkia purinilyticum DSM 1384: Tetrahydrobiopterin metabolism
Organism: Gottschalkia purinilyticum DSM 1384
4 reactions and 3 genes.
Reactions are grouped by the subsystem they have in other AGORA2 strains.

1. GTP Cyclohydrolase I (GTPCI), EC 3.5.4.16
   GTP + H2O => 7,8-dihydroneopterin 3-triphosphate(4-) + Formate + H+  (cytoplasm)
   Genes: CLPU_RS06125
   Rhea 17476; KEGG R00424; MetaNetX MNXR100453

2. Tetrahydrobiopterin-4A-Carbinolamine Dehydratase (THBPT4ACAMDASE)
   4a-hydroxytetrahydrobiopterin => 6,7-dihydrobiopterin + H2O  (cytoplasm)
   Genes: CLPU_RS04895
   MetaNetX MNXR104802

3. 6, 7-Dihydropteridine Reductase (DHPR), EC 1.5.1.34
   6,7-dihydrobiopterin + H+ + NADH => NAD+ + 5,6,7,8-tetrahydrobiopterin  (cytoplasm)
   Genes: CLPU_RS16150
   MetaNetX MNXR97436

4. NADPH:6, 7-Dihydropteridine Oxidoreductase Ec:1.5.1.34 (r0398)
   6,7-dihydrobiopterin + H+ + NADPH => NADP+ + 5,6,7,8-tetrahydrobiopterin  (cytoplasm)
   Genes: CLPU_RS16150
   MetaNetX MNXR105334